Butanoate metabolism in an organism or community that the file does not name
Subsystem of gapfilled_cpd00010_c0 (C-CoMP-STC/GEM-mit1002), a genome-scale metabolic model of an organism or community that the file does not name. It holds 9 reactions and 7 genes.
The model file names no subsystems; reactions are grouped by the subsystem or pathway that their identifiers have in BiGG, VMH, KEGG or MetaCyc, so a group may be only a fragment of its pathway.

reaction | equation | compartment | EC | gene rule | PMID
Acetoacetate:CoA ligase (AMP-forming) | ATP + CoA + Acetoacetate -> PPi + AMP + H+ + Acetoacetyl-CoA | cytosol | 6.2.1.16 | 2502 or 3251 or 2279 or 2454 or 744 or 2455 or 781 | -
4-Hydroxybutanoate:NAD+ oxidoreductase | NAD + 4-Hydroxybutanoate <-> NADH + H+ + 4-Oxobutanoate | cytosol | 1.1.1.61, 1.2.1.16 | - | -
4-hydroxybutanoate:NADP+ oxidoreductase | NADP + 4-Hydroxybutanoate <-> NADPH + H+ + 4-Oxobutanoate | cytosol | 1.1.1.-, 1.1.1.co, 1.2.1.16 | - | -
butanal:NAD+ oxidoreductase (CoA-acylating) | NAD + CoA + Butanal <-> NADH + H+ + Butyryl-CoA | cytosol | 1.2.1.10, 1.2.1.57, 1.2.1.87 | - | -
Butanoyl-CoA:acetate CoA-transferase | Acetate + Butyryl-CoA <-> Acetyl-CoA + Butyrate | cytosol | 2.8.3.8 | - | -
acetyl-CoA: 4-hydroxybutanoate CoA transferase | Acetyl-CoA + 4-Hydroxybutanoate <-> Acetate + 4-Hydroxybutyryl-CoA | cytosol | 2.8.3.- | - | -
(E)-Glutaconate CoA-transferase | Acetyl-CoA + 2-Hydroxyglutarate <-> Acetate + 2-Hydroxyglutaryl-CoA | cytosol | 2.8.3.12 | - | -
Butanoate:CoA ligase (AMP-forming) | ATP + CoA + Butyrate -> PPi + AMP + H+ + Butyryl-CoA | cytosol | 6.2.1.2, 6.2.1.3 | - | -
butanoyl-CoA:phosphate butanoyltransferase | Phosphate + Butyryl-CoA <-> CoA + Butanoylphosphate | cytosol | 2.3.1.19 | - | -